Pathway: Secondary bile acid biosynthesis - Listeria monocytogenes F2365 (serotype 4b)
KEGG pathway lmf00121
Organism: Listeria monocytogenes F2365 (serotype 4b) (Prokaryotes > Bacteria > Bacilli > Listeria)
The steps and any description are KEGG's general ones. This genome's genes are matched to them by orthology.
Class: Metabolism > Lipid metabolism

The secondary bile acids are derived from the primary bile acids by the enzymatic action of intestinal bacteria through the process of deconjugation and dehydroxylation. The secondary bile acids in humans include deoxycholic acid and lithocholic acid, formed from the 7alpha-dehydroxylation of cholic acid and chenodeoxycholic acid, respectively.

Genes:
  cbH (LMOf2365_2098): choloylglycine hydrolase [K01442; EC 3.5.1.24]

Compounds on the reference map, across all species:
Cholic acid; Glycocholate; Chenodeoxycholate; Lithocholic acid; Deoxycholic acid; Taurocholate; Chenodeoxycholoyl-CoA; Taurochenodeoxycholate; Glycochenodeoxycholate; Ursodiol; Murideoxycholate; Hyodeoxycholate; Ursocholate; 12-Epideoxycholic acid; alpha-Muricholate; Hyocholate; Vulpecholate; alpha-Phocaecholic acid; beta-Phocaecholate; Bitocholate; Isolithocholate; Isochenodeoxycholate; Isoursodeoxycholate; Allochenodeoxycholate; Avicholate; Haemulcholate; Allodeoxycholate; Ursodeoxycholoyl-CoA; beta-Muricholate; omega-Muricholate; Allocholic acid; 3beta,12alpha-Dihydroxy-5beta-cholanoate; Alloavicholate; Avideoxycholate; Cygnocholate; Lithocholoyl-CoA
